Phenylalanine metabolism in Parabacteroides sp. ASF519
Subsystem of Parabacteroides_sp__ASF519_SEED_model (gregmedlock/bagm), a genome-scale metabolic model of Parabacteroides sp. ASF519. It holds 5 reactions and 5 genes.
The model file names no subsystems; reactions are grouped by the subsystem or pathway that their identifiers have in BiGG, VMH, KEGG or MetaCyc, so a group may be only a fragment of its pathway.

1. 2 Hydroxy 6 oxonona 2 4 diene 1 9 dioate succinylhydrolase, EC 3.7.1.-, 3.7.1.14
   H2O + 2-Hydroxy-6-oxonona-2,4-diene-1,9-dioate → Succinate + H+ + Oxopent-4-enoate  (cytosol_0)
   Genes: fig|1235803.3.peg.5168

2. 2-hydroxy-6-ketononotrienedioate hydrolase, EC 3.7.1.-, 3.7.1.14
   H2O + 2-Hydroxy-6-ketononatrienedioate → H+ + Fumarate + Oxopent-4-enoate  (cytosol_0)
   Genes: fig|1235803.3.peg.5168

3. 4 hydroxy 2 oxopentanoate pyruvate lyase acetaldehyde forming, EC 4.1.3.39
   Pyruvate + Acetaldehyde ⇌ 4-Hydroxy-2-oxovalerate  (cytosol_0)
   Genes: fig|1235803.3.peg.4488 or fig|1235803.3.peg.4488

4. L phenylalanine ammonia lyase trans cinnamate forming, EC 4.3.1.24, 4.3.1.25, 4.3.1.5
   L-Phenylalanine ⇌ NH3 + (E)-Cinnamate  (cytosol_0)
   Genes: fig|1235803.3.peg.2896

5. L-Phenylalanine:2-oxoglutarate aminotransferase, EC 2.6.1.1, 2.6.1.5, 2.6.1.57
   2-Oxoglutarate + L-Phenylalanine ⇌ L-Glutamate + Phenylpyruvate  (cytosol_0)
   Genes: fig|1235803.3.peg.3966 or (fig|1235803.3.peg.4617 and unknown gene)